One subsystem of Empty model structure (qLSLab/integrate), a genome-scale metabolic model of an organism or community that the file does not name: 6 reactions and 3 genes.
The model file names no subsystems; reactions are grouped by the subsystem or pathway that their identifiers have in BiGG, VMH, KEGG or MetaCyc, so a group may be only a fragment of its pathway.

- AKGc + cysteinec -> glutamatec + mercaptopyruvatec in the cytosol. GOT1 (EC 2.6.1.1, 2.6.1.3), encoded by G_ENSG00000120053 [HGNC:4432].
- cyanc + mercaptopyruvatec -> Hc + pyruvatec + tcyntc in the cytosol. 3-mercaptopyruvate sulfurtransferase (EC 2.8.1.2), encoded by G_ENSG00000128309 [HGNC:7223].
- 3sulfinoalaninec + AKGc + Hc -> 3sulfinopyruvatec + glutamatec in the cytosol. 3SALATAc (EC 2.6.1.1), encoded by G_ENSG00000120053 [HGNC:4432].
- 3sulfinopyruvatec + H2Oc -> Hc + pyruvatec + sulfitec in the cytosol. 3SPYRSTc (EC 3.13.1), no gene assigned.
- 3sulfinoalaninem + AKGm + Hm -> 3sulfinopyruvatem + glutamatem in the mitochondrium. 3SALATAm (EC 2.6.1.1), encoded by G_ENSG00000125166 [HGNC:4433].
- 3sulfinopyruvatem + H2Om -> Hm + pyruvatem + sulfitem in the mitochondrium. 3SPYRSTm (EC 3.13.1), no gene assigned.

Genes: G_ENSG00000120053, G_ENSG00000128309, G_ENSG00000125166

Subsystem: Cysteine Metabolism